Beta-alanine metabolism in Saccharomyces cerevisiae S288C
Subsystem of Model Exported from COBRA Toolbox (hongzhonglu/yeast_GEM_multi_omics_analysis), a genome-scale metabolic model of Saccharomyces cerevisiae S288C. It holds 4 reactions and 3 genes.

reaction | equation | compartment | EC | gene rule | PMID
r_0172: aldehyde dehydrogenase (3-aminopropanal, NAD) | 3-aminopropanal + H2O + NAD => beta-alanine + 2 H+ + NADH | cytoplasm | - | HFD1 or ALD3 or ALD2 | -
r_4572: beta-alanine:2-oxoglutarate aminotransferase | 2-oxoglutarate + beta-alanine <=> L-glutamate + 3-oxopropanoate | cytoplasm | - | - | -
r_4573: 3-Oxopropanoate:NAD+ oxidoreductase (decarboxylating, CoA-acetylating) | coenzyme A + NAD + 3-oxopropanoate => acetyl-CoA + carbon dioxide + NADH | cytoplasm | - | - | -
r_4574: 3-Oxopropanoate:NADP+ oxidoreductase (decarboxylating, CoA-acetylating) | coenzyme A + NADP(+) + 3-oxopropanoate => acetyl-CoA + carbon dioxide + NADPH | cytoplasm | - | - | -

Genes: HFD1, ALD3, ALD2